One subsystem of 698959.3 (emmamglass/Gardnerella_Pangenome), a genome-scale metabolic model of Gardnerella pickettii 00703C2mash: 21 reactions and 23 genes.
The model file names no subsystems; reactions are grouped by the subsystem or pathway that their identifiers have in BiGG, VMH, KEGG or MetaCyc, so a group may be only a fragment of its pathway.
Identifiers like gvh:HMPREF9231_0202 are KEGG genes, often of other species, which seem to stand in for this genome's matching genes.

1. L-Valine:tRNAVal ligase (AMP-forming), EC 6.1.1.9
   L-Valine + tRNA(Val) + ATP <-> L-Valyl-tRNA(Val) + PPi + AMP + H+  (cytosol)
   Genes: gvh:HMPREF9231_0202

2. Glycine:tRNA(Gly) ligase (AMP-forming), EC 6.1.1.14
   Glycine + tRNA(Gly) + ATP <-> Glycyl-tRNA(Gly) + PPi + AMP + H+  (cytosol)
   Genes: gvg:HMPREF0421_20511

3. L-Phenylalanine:tRNA(Ala) ligase (AMP-forming), EC 6.1.1.20
   tRNA(Phe) + ATP + L-Phenylalanine <-> L-Phenylalanyl-tRNA(Phe) + PPi + AMP + H+  (cytosol)
   Genes: gvh:HMPREF9231_0965 or gvg:HMPREF0421_20584

4. L-Lysine:tRNALys ligase (AMP-forming), EC 6.1.1.6
   L-Lysine + tRNA(Lys) + ATP <-> L-Lysyl-tRNA + PPi + AMP  (cytosol)
   Genes: roa:Pd630_LPD00070 or gvg:HMPREF0421_20537

5. L-Cysteine:tRNA(Cys) ligase (AMP-forming), EC 6.1.1.16
   tRNA(Cys) + ATP + L-Cysteine <-> L-Cysteinyl-tRNA(Cys) + PPi + AMP + H+  (cytosol)
   Genes: gvg:HMPREF0421_21138

6. L-Serine:tRNA(Ser) ligase (AMP-forming), EC 6.1.1.11
   tRNA(Ser) + ATP + L-Serine <-> L-Seryl-tRNA(Ser) + PPi + AMP + 2 H+  (cytosol)
   Genes: gvg:HMPREF0421_20415

7. Arginyl-tRNA synthetase, EC 6.1.1.19
   tRNA(Arg) + ATP + L-Arginine <-> L-Arginyl-tRNA + PPi + AMP + H+  (cytosol)
   Genes: gvh:HMPREF9231_0203

8. L-Tyrosine:tRNA(Tyr) ligase (AMP-forming), EC 6.1.1.1
   tRNA(Tyr) + ATP + L-Tyrosine <-> L-Tyrosyl-tRNA(Tyr) + PPi + AMP + H+  (cytosol)
   Genes: gvh:HMPREF9231_0961

9. Isoleucyl-tRNA synthetase, EC 6.1.1.5
   tRNA(Ile) + ATP + L-Isoleucine <-> L-Isoleucyl-tRNA(Ile) + PPi + AMP + H+  (cytosol)
   Genes: gvh:HMPREF9231_1070

10. Histidyl-tRNA synthetase, EC 6.1.1.21
   L-Histidine + tRNA(His) + ATP <-> L-Histidyl-tRNA(His) + PPi + AMP + H+  (cytosol)
   Genes: gvg:HMPREF0421_20833

11. Alanine---Trna Ligase, EC 6.1.1.7
   ATP + L-Alanine + tRNA(Ala) <-> PPi + AMP + H+ + L-Alanyl-tRNA  (cytosol)
   Genes: gvh:HMPREF9231_0443

12. Aspartyl-tRNA synthetase, EC 6.1.1.12, 6.1.1.23
   tRNA(Asp) + ATP + L-Aspartate <-> L-Aspartyl-tRNA(Asp) + PPi + AMP + H+  (cytosol)
   Genes: gvg:HMPREF0421_20832 or puv:PUV_24770

13. L-Threonine:tRNA(Thr) ligase (AMP-forming), EC 6.1.1.3
   tRNA(Thr) + ATP + L-Threonine <-> L-Threonyl-tRNA(Thr) + PPi + AMP + 2 H+  (cytosol)
   Genes: gvg:HMPREF0421_20690

14. L-Tryptophan -tRNA(Trp) ligase (AMP-forming), EC 6.1.1.2
   L-Tryptophan + tRNA(Trp) + ATP <-> L-Tryptophanyl-tRNA(Trp) + PPi + AMP + H+  (cytosol)
   Genes: gvg:HMPREF0421_20153

15. L-Proline:tRNA(Pro) ligase (AMP-forming), EC 6.1.1.15
   tRNA(Pro) + ATP + L-Proline <-> L-Prolyl-tRNA(Pro) + PPi + AMP + 2 H+  (cytosol)
   Genes: gvg:HMPREF0421_20938

16. L-Leucine:tRNA(Leu) ligase (AMP-forming), EC 6.1.1.4
   tRNA(Leu) + ATP + L-Leucine <-> L-Leucyl-tRNA + PPi + AMP + H+  (cytosol)
   Genes: gva:HMPREF0424_0944

17. L-Aspartate:tRNAAsp ligase (AMP-forming), EC 6.1.1.23
   tRNA(Asn) + ATP + L-Aspartate <-> Asp-tRNA(Asn) + PPi + AMP  (cytosol)
   Genes: puv:PUV_24770

18. Asp-tRNA(Asn):L-glutamine amido-ligase (ADP-forming), EC 6.3.5.6
   Asn-tRNA(Asn) + ADP + Phosphate + L-Glutamate + 2 H+ <-> Asp-tRNA(Asn) + H2O + ATP + L-Glutamine  (cytosol)
   Genes: gvg:HMPREF0421_20064 or gvg:HMPREF0421_20065 or gvg:HMPREF0421_20063

19. Glu-Trna(Gln):L-Glutamine Amido-Ligase(Adp-Forming), EC 6.3.5.7
   Glu-tRNA(Gln) + H2O + ATP + L-Glutamine <-> Gln-tRNA(Gln) + ADP + Phosphate + L-Glutamate + H+  (cytosol)
   Genes: gvg:HMPREF0421_20064 or gvg:HMPREF0421_20065 or gvg:HMPREF0421_20063

20. L-Methionine:tRNAMet ligase (AMP-forming), EC 6.1.1.10
   tRNA(Met) + ATP + L-Methionine <-> PPi + AMP + H+ + L-Methionyl-tRNA  (cytosol)
   Genes: gvg:HMPREF0421_20283

21. Asparaginyl-Trna Synthetase, Miotchondrial, EC 6.1.1.22
   ATP + L-Asparagine + tRNA(Asn) <-> PPi + AMP + H+ + Asn-tRNA(Asn)  (cytosol)

Genes: gvh:HMPREF9231_0202, gvg:HMPREF0421_20511, gvh:HMPREF9231_0965, gvg:HMPREF0421_20584, roa:Pd630_LPD00070, gvg:HMPREF0421_20537, gvg:HMPREF0421_20064, gvg:HMPREF0421_20065, gvg:HMPREF0421_20063, gvg:HMPREF0421_21138, gvg:HMPREF0421_20415, gvh:HMPREF9231_0203, gvh:HMPREF9231_0961, gvh:HMPREF9231_1070, gvg:HMPREF0421_20833, gvh:HMPREF9231_0443, gvg:HMPREF0421_20832, puv:PUV_24770, gvg:HMPREF0421_20690, gvg:HMPREF0421_20153, gvg:HMPREF0421_20938, gva:HMPREF0424_0944, gvg:HMPREF0421_20283

Subsystem: Aminoacyl-tRNA biosynthesis